L-serine biosynthesis I in Ectocarpus
Subsystem of 16bestgem Ectocarpus sp6 SP, a genome-scale metabolic model of Ectocarpus. It holds 3 reactions and 5 genes.

1. 3-Phospho-D-glycerate:NAD+ 2-oxidoreductase (PGLYCDEHYDROG-RXN)
   3-phospho-D-glycerate + NAD+ ⇌ H+ + 3-phosphooxypyruvate + NADH  (cytosol)
   Genes: (Ecto_sp6_S_contig32_9799_1) or (Ecto_sp6_S_contig151_4214_1) or (Ecto_sp6_S_contig1_76_1) or (Ecto_sp6_S_contig151_4214_1 and Ecto_sp6_S_contig32_9799_1)

2. 3-Phosphoserine:2-oxoglutarate aminotransferase (PSERTRANSAM-RXN)
   O-phospho-L-serine + 2-oxoglutarate ⇌ L-glutamate + 3-phosphooxypyruvate  (cytosol)
   Genes: (Ecto_sp6_S_contig1_76_1) or (Ecto_sp6_S_contig92_18419_1)

3. L-O-Phosphoserine phosphohydrolase (RXN0-5114)
   O-phospho-L-serine + H2O → L-serine + phosphate  (cytosol)
   Genes: (Ecto_sp6_S_contig92_18419_1) or (Ecto_sp6_S_contig108_1138_1)